Nucleotide metabolism - Xylella fastidiosa Temecula1
KEGG pathway xft01232
Organism: Xylella fastidiosa Temecula1 (Prokaryotes > Bacteria > other Gammaproteobacteria > Xylella)
The steps and any description are KEGG's general ones. This genome's genes are matched to them by orthology.
Class: Pathway map

## Deoxyribonucleotide biosynthesis, ADP/GDP/CDP/UDP => dATP/dGTP/dCTP/dUTP (module M00053, complete in this genome)
1. ADP => dADP. dADP + Thioredoxin disulfide + H2O <=> Thioredoxin + ADP (R02017, EC 1.17.4.1). Catalysed by ribonucleoside-diphosphate reductase alpha chain: nrdA (PD_0480); ribonucleoside-diphosphate reductase beta chain: nrdB (PD_0481).
2. dADP <=> dATP. ATP + dADP <=> ADP + dATP (R01137, EC 2.7.4.6). Catalysed by nucleoside-diphosphate kinase: ndk (PD_1625).
3. New starting compound: GDP => dGDP. dGDP + Thioredoxin disulfide + H2O <=> GDP + Thioredoxin (R02019, EC 1.17.4.1). Catalysed by ribonucleoside-diphosphate reductase alpha chain: nrdA; ribonucleoside-diphosphate reductase beta chain: nrdB.
4. dGDP <=> dGTP. ATP + dGDP <=> ADP + dGTP (R01857, EC 2.7.4.6). Catalysed by nucleoside-diphosphate kinase: ndk.
5. New starting compound: CDP => dCDP. dCDP + Thioredoxin disulfide + H2O <=> Thioredoxin + CDP (R02024, EC 1.17.4.1). Catalysed by ribonucleoside-diphosphate reductase alpha chain: nrdA; ribonucleoside-diphosphate reductase beta chain: nrdB.
6. dCDP <=> dCTP. ATP + dCDP <=> ADP + dCTP (R02326, EC 2.7.4.6). Catalysed by nucleoside-diphosphate kinase: ndk.
7. New starting compound: UDP <=> dUDP. dUDP + Thioredoxin disulfide + H2O <=> Thioredoxin + UDP (R02018, EC 1.17.4.1). Catalysed by ribonucleoside-diphosphate reductase alpha chain: nrdA; ribonucleoside-diphosphate reductase beta chain: nrdB.
8. dUDP <=> dUTP. ATP + dUDP <=> ADP + dUTP (R02331, EC 2.7.4.6). Catalysed by nucleoside-diphosphate kinase: ndk.

## Pyrimidine deoxyribonucleotide biosynthesis, UDP => dTTP (module M00938, complete in this genome)
1. UDP <=> dUDP. Reaction R02018 (nrdA, nrdB), as in step 7 of module M00053.
2. dUDP <=> dUTP. Reaction R02331 (ndk), as in step 8 of module M00053.
3. dUTP => dUMP. dUTP + H2O <=> dUMP + Diphosphate (R02100, EC 3.6.1.23). Catalysed by dUTP diphosphatase: dnaS (PD_0119).
4. dUMP => dTMP. dUMP + 5,10-Methylenetetrahydrofolate <=> Dihydrofolate + dTMP (R02101, EC 2.1.1.45). Catalysed by thymidylate synthase: thyA (PD_1364).
5. dTMP => dTDP. ATP + dTMP <=> ADP + dTDP (R02094, EC 2.7.4.9). Catalysed by dTMP kinase: tmk (PD_1569).
6. dTDP <=> dTTP. ATP + dTDP <=> ADP + dTTP (R02093, EC 2.7.4.6). Catalysed by nucleoside-diphosphate kinase: ndk.

## Guanine ribonucleotide biosynthesis, IMP => GDP,GTP (module M00050, complete in this genome)
1. IMP => Xanthosine 5'-phosphate. IMP + NAD+ + H2O <=> Xanthosine 5'-phosphate + NADH + H+ (R01130, EC 1.1.1.205). Catalysed by IMP dehydrogenase: guaB (PD_1448).
2. Xanthosine 5'-phosphate => GMP. ATP + Xanthosine 5'-phosphate + Ammonia <=> AMP + Diphosphate + GMP (R01230, EC 6.3.5.2). Catalysed by GMP synthase (glutamine-hydrolysing): guaA (PD_1447), guaA (PD_1582). Alternatively: ATP + Xanthosine 5'-phosphate + L-Glutamine + H2O <=> AMP + Diphosphate + GMP + L-Glutamate (R01231, EC 6.3.5.2). Catalysed by GMP synthase (glutamine-hydrolysing): guaA.
3. GMP <=> GDP. ATP + GMP <=> ADP + GDP (R00332, EC 2.7.4.8). Catalysed by guanylate kinase: gmk (PD_0720).
4. GDP <=> GTP. ATP + GDP <=> ADP + GTP (R00330, EC 2.7.4.6). Catalysed by nucleoside-diphosphate kinase: ndk.

## Pyrimidine ribonucleotide biosynthesis, UMP => UDP/UTP,CDP/CTP (module M00052, complete in this genome)
1. UMP <=> UDP. ATP + UMP <=> ADP + UDP (R00158, EC 2.7.4.22). Catalysed by uridylate kinase: pyrH (PD_0337).
2. UDP <=> UTP. ATP + UDP <=> ADP + UTP (R00156, EC 2.7.4.6). Catalysed by nucleoside-diphosphate kinase: ndk.
3. UTP => CTP. ATP + UTP + Ammonia <=> ADP + Orthophosphate + CTP (R00571, EC 6.3.4.2). Catalysed by CTP synthase: pyrG (PD_0541). Alternatively: ATP + UTP + L-Glutamine + H2O <=> ADP + Orthophosphate + CTP + L-Glutamate (R00573, EC 6.3.4.2). Catalysed by CTP synthase: pyrG.
4. CTP <=> CDP. ATP + CDP <=> ADP + CTP (R00570, EC 2.7.4.6). Catalysed by nucleoside-diphosphate kinase: ndk.

## Adenine ribonucleotide biosynthesis, IMP => ADP,ATP (module M00049, complete in this genome)
1. IMP => N6-(1,2-Dicarboxyethyl)-AMP. GTP + IMP + L-Aspartate <=> GDP + Orthophosphate + N6-(1,2-Dicarboxyethyl)-AMP (R01135, EC 6.3.4.4). Catalysed by adenylosuccinate synthase: purA (PD_1627).
2. N6-(1,2-Dicarboxyethyl)-AMP => AMP. N6-(1,2-Dicarboxyethyl)-AMP <=> Fumarate + AMP (R01083, EC 4.3.2.2). Catalysed by adenylosuccinate lyase: purB (PD_0762).
3. AMP <=> ADP. ATP + AMP <=> 2 ADP (R00127, EC 2.7.4.3). Catalysed by adenylate kinase: adk (PD_0222).
4. ADP <=> ATP. ATP + NDP <=> ADP + Nucleoside triphosphate (R00331, EC 2.7.4.6). Catalysed by nucleoside-diphosphate kinase: ndk.

## Adenine ribonucleotide degradation, AMP => Urate (module M00958, partly present)
1. AMP => IMP. Reaction R00181. No gene is listed for this step.
2. IMP => Inosine. IMP + H2O <=> Inosine + Orthophosphate (R01126, EC 3.1.3.5). Catalysed by 5'-nucleotidase: ushA (PD_0787); 5'/3'-nucleotidase: surE (PD_1817).
3. From the substrate of step 1: AMP => Adenosine. AMP + H2O <=> Adenosine + Orthophosphate (R00183, EC 3.1.3.5). Catalysed by 5'-nucleotidase: ushA; 5'/3'-nucleotidase: surE.
4. Adenosine => Inosine. Adenosine + H2O <=> Inosine + Ammonia (R01560, EC 3.5.4.4). Catalysed by purine-nucleoside/S-methyl-5'-thioadenosine phosphorylase / adenosine deaminase: PD_1754.
5. Inosine <=> Hypoxanthine. Inosine + Orthophosphate <=> Hypoxanthine + alpha-D-Ribose 1-phosphate (R01863, EC 2.4.2.1). Catalysed by purine-nucleoside/S-methyl-5'-thioadenosine phosphorylase / adenosine deaminase: PD_1754.
6. Hypoxanthine => Xanthine. Reaction R01768 or R01769. No gene is listed for this step.
7. Xanthine => Urate. Reaction R02103 or R02107. No gene is listed for this step.

## Guanine ribonucleotide degradation, GMP => Urate (module M00959, partly present)
1. GMP => Guanosine. GMP + H2O <=> Guanosine + Orthophosphate (R01227, EC 3.1.3.5). Catalysed by 5'-nucleotidase: ushA; 5'/3'-nucleotidase: surE.
2. Guanosine <=> Guanine. Guanosine + Orthophosphate <=> Guanine + alpha-D-Ribose 1-phosphate (R02147, EC 2.4.2.1). Catalysed by purine-nucleoside/S-methyl-5'-thioadenosine phosphorylase / adenosine deaminase: PD_1754.
3. Guanine => Xanthine. Reaction R01676. No gene is listed for this step.
4. Xanthine => Urate. Reaction R02103 or R02107. No gene is listed for this step.

## Further reactions
  AMP => Adenine. AMP + H2O <=> Adenine + D-Ribose 5-phosphate (R00182, EC 3.2.2.4). Catalysed by pyrimidine/purine-5'-nucleotide nucleosidase: PD_1616.
  Hypoxanthine => IMP. IMP + Diphosphate <=> Hypoxanthine + 5-Phospho-alpha-D-ribose 1-diphosphate (R01132, EC 2.4.2.8). Catalysed by hypoxanthine phosphoribosyltransferase: hpt (PD_1382).
  dGMP => Deoxyguanosine. dGMP + H2O <=> Deoxyguanosine + Orthophosphate (R01968, EC 3.1.3.5). Catalysed by 5'-nucleotidase: ushA; 5'/3'-nucleotidase: surE.
  Guanine => GMP. GMP + Diphosphate <=> Guanine + 5-Phospho-alpha-D-ribose 1-diphosphate (R01229, EC 2.4.2.8). Catalysed by hypoxanthine phosphoribosyltransferase: hpt.
  dGMP <=> dGDP. ATP + dGMP <=> ADP + dGDP (R02090, EC 2.7.4.8). Catalysed by guanylate kinase: gmk.
  CMP => Cytosine. CMP + H2O <=> Cytosine + D-Ribose 5-phosphate (R00510, EC 3.2.2.10). Catalysed by pyrimidine/purine-5'-nucleotide nucleosidase: PD_1616.
  UMP => Uridine. UMP + H2O <=> Uridine + Orthophosphate (R00963, EC 3.1.3.5). Catalysed by 5'-nucleotidase: ushA; 5'/3'-nucleotidase: surE.
  UMP => Uracil. UMP + H2O <=> Uracil + D-Ribose 5-phosphate (R12955, EC 3.2.2.10). Catalysed by pyrimidine/purine-5'-nucleotide nucleosidase: PD_1616.
  CMP => Cytidine. CMP + H2O <=> Cytidine + Orthophosphate (R00511, EC 3.1.3.5). Catalysed by 5'-nucleotidase: ushA; 5'/3'-nucleotidase: surE.
  CMP <=> CDP. ATP + CMP <=> ADP + CDP (R00512, EC 2.7.4.25). Catalysed by CMP/dCMP kinase: cmk (PD_1457).
  dUMP => dUDP. ATP + dUMP <=> ADP + dUDP (R02098, EC 2.7.4.9). Catalysed by dTMP kinase: tmk.
  dUMP => Deoxyuridine. dUMP + H2O <=> Deoxyuridine + Orthophosphate (R02102, EC 3.1.3.5). Catalysed by 5'-nucleotidase: ushA; 5'/3'-nucleotidase: surE.
  dCMP => Deoxycytidine. dCMP + H2O <=> Deoxycytidine + Orthophosphate (R01664, EC 3.1.3.5). Catalysed by 5'-nucleotidase: ushA; 5'/3'-nucleotidase: surE.
  dCMP <=> dCDP. ATP + dCMP <=> ADP + dCDP (R01665, EC 2.7.4.25). Catalysed by CMP/dCMP kinase: cmk.
  dCTP => dUTP. dCTP + H2O <=> dUTP + Ammonia (R02325, EC 3.5.4.13). Catalysed by dCTP deaminase: dcd (PD_1895).
  dTMP => Thymidine. dTMP + H2O <=> Thymidine + Orthophosphate (R01569, EC 3.1.3.5). Catalysed by 5'-nucleotidase: ushA; 5'/3'-nucleotidase: surE.
  dTMP => Thymine. dTMP + H2O <=> Thymine + 2-Deoxy-D-ribose 1-phosphate (R12956, EC 3.2.2.10). Catalysed by pyrimidine/purine-5'-nucleotide nucleosidase: PD_1616.
  dTTP => dTMP. dTTP + H2O <=> dTMP + Diphosphate (R11323, EC 3.6.1.9, 3.6.1.-). Catalysed by nucleoside triphosphate diphosphatase: PD_0152; nucleoside triphosphate pyrophosphatase: maf (PD_0415).
  Adenosine <=> Adenine. Adenosine + Orthophosphate <=> Adenine + alpha-D-Ribose 1-phosphate (R01561, EC 2.4.2.1). Catalysed by purine-nucleoside/S-methyl-5'-thioadenosine phosphorylase / adenosine deaminase: PD_1754.
  Xanthine => Xanthosine 5'-phosphate. Xanthosine 5'-phosphate + Diphosphate <=> Xanthine + 5-Phospho-alpha-D-ribose 1-diphosphate (R02142, EC 2.4.2.8). Catalysed by hypoxanthine phosphoribosyltransferase: hpt.
  Xanthosine 5'-phosphate => Xanthosine. Xanthosine 5'-phosphate + H2O <=> Xanthosine + Orthophosphate (R02719, EC 3.1.3.5). Catalysed by 5'-nucleotidase: ushA; 5'/3'-nucleotidase: surE.
  ATP => AMP. ATP + H2O <=> AMP + Diphosphate (R00087, EC 3.6.1.9). Catalysed by nucleoside triphosphate diphosphatase: PD_0152.
  GTP => GMP. GTP + H2O <=> GMP + Diphosphate (R00426, EC 3.6.1.9). Catalysed by nucleoside triphosphate diphosphatase: PD_0152.
  UTP => UMP. UTP + H2O <=> UMP + Diphosphate (R00662, EC 3.6.1.9, 3.6.1.-). Catalysed by nucleoside triphosphate diphosphatase: PD_0152; nucleoside triphosphate pyrophosphatase: maf.
  CTP => CMP. CTP + H2O <=> CMP + Diphosphate (R00515, EC 3.6.1.9, 3.6.1.-). Catalysed by nucleoside triphosphate diphosphatase: PD_0152; nucleoside triphosphate pyrophosphatase: maf.
  XTP => Xanthosine 5'-phosphate. XTP + H2O <=> Xanthosine 5'-phosphate + Diphosphate (R02720, EC 3.6.1.66). Catalysed by XTP/dITP diphosphohydrolase: PD_0723.
  dIDP <=> dITP. ATP + dIDP <=> ADP + dITP (R03530, EC 2.7.4.6). Catalysed by nucleoside-diphosphate kinase: ndk.
  dITP => 2'-Deoxyinosine 5'-phosphate. dITP + H2O <=> 2'-Deoxyinosine 5'-phosphate + Diphosphate (R03531, EC 3.6.1.66). Catalysed by XTP/dITP diphosphohydrolase: PD_0723.
  2'-Deoxyinosine 5'-phosphate => Deoxyinosine. 2'-Deoxyinosine 5'-phosphate + H2O <=> Deoxyinosine + Orthophosphate (R12958, EC 3.1.3.5). Catalysed by 5'-nucleotidase: ushA; 5'/3'-nucleotidase: surE.
  IDP <=> ITP. ATP + IDP <=> ADP + ITP (R00722, EC 2.7.4.6). Catalysed by nucleoside-diphosphate kinase: ndk.
  dAMP <=> dADP. ATP + dAMP <=> ADP + dADP (R01547, EC 2.7.4.3). Catalysed by adenylate kinase: adk.
  dAMP => Deoxyadenosine. dAMP + H2O <=> Deoxyadenosine + Orthophosphate (R02088, EC 3.1.3.5). Catalysed by 5'-nucleotidase: ushA; 5'/3'-nucleotidase: surE.

## Modules complete in this genome
  Adenine ribonucleotide biosynthesis, IMP => ADP,ATP (M00049)
  Guanine ribonucleotide biosynthesis, IMP => GDP,GTP (M00050)
  Pyrimidine ribonucleotide biosynthesis, UMP => UDP/UTP,CDP/CTP (M00052)
  Deoxyribonucleotide biosynthesis, ADP/GDP/CDP/UDP => dATP/dGTP/dCTP/dUTP (M00053)
  Pyrimidine deoxyribonucleotide biosynthesis, UDP => dTTP (M00938)
